Pantothenate and CoA biosynthesis in Cutibacterium acnes
Subsystem of 1747.94 (emmamglass/Bacterial_Pathogens_GENRE_Database), a genome-scale metabolic model of Cutibacterium acnes. It holds 11 reactions and 11 genes.
The model file names no subsystems; reactions are grouped by the subsystem or pathway that their identifiers have in BiGG, VMH, KEGG or MetaCyc, so a group may be only a fragment of its pathway.
Gene identifiers with a prefix, such as cacn:RN83_05285, appear to be sequence matches in KEGG and can belong to other species.

1. (R)-Pantoate:NADP+ 2-oxidoreductase (rxn37906_c), EC 1.1.1.169
   Pantoate + NADP <=> 2-Dehydropantoate + NADPH + H+  (cytosol)
   Genes: cacn:RN83_05285 or sdz:Asd1617_00381

2. CoA:apo-[acyl-carrier-protein] pantetheinephosphotransferase (rxn06023_c), EC 2.7.8.-, 2.7.8.7
   apo-ACP + CoA <=> Adenosine 3-5-bisphosphate + ACP  (cytosol)
   Genes: ahm:TL08_17625 or paz:TIA2EST2_06340 or pac:PPA1793

3. Acetolactate Synthase (rxn33164_c), EC 2.2.1.6
   2 Pyruvate + H+ => CO2 + ALCTT  (cytosol)
   Genes: prl:BCB70_03490

4. 2,3-Dihydroxy-3-Methylbutanoate:Nadp+ Oxidoreductase (Isomerizing) (rxn33637_c), EC 1.1.1.86
   NADPH + ALCTT + H+ <=> NADP + 2,3-Dihydroxy-isovalerate  (cytosol)
   Genes: pad:TIIST44_07670

5. ATP:pantothenate 4'-phosphotransferase (rxn02128_c), EC 2.7.1.33, 2.7.1.34
   Pantetheine + ATP <=> Phosphopantetheine + ADP + H+  (cytosol)
   Genes: pac:PPA1799

6. Pantetheine-Phosphate Adenylyltransferase (rxn32643_c), EC 2.7.7.3
   Phosphopantetheine + ATP => Dephospho-CoA + PPi  (cytosol)
   Genes: pac:PPA1463

7. Dephospho-Coa Kinase (rxn33067_c), EC 2.7.1.24
   ATP + Dephospho-CoA => ADP + CoA + H+  (cytosol)
   Genes: pad:TIIST44_10515

8. ATP:pantothenate 4'-phosphotransferase (rxn12510_c), EC 2.7.1.33
   PAN + ATP <=> ADP + H+ + 4-phosphopantothenate  (cytosol)
   Genes: pac:PPA1799

9. (R)-4'-Phosphopantothenate:L-Cysteine Ligase (rxn09177_c), EC 6.3.2.5
   4-phosphopantothenate + CTP + L-Cysteine => PPi + CMP + 2 H+ + (R)-4'-Phosphopantothenoyl-L-cysteine  (cytosol)
   Genes: pad:TIIST44_08670

10. N-[(R)-4'-Phosphopantothenoyl]-L-cysteine carboxy-lyase (rxn02341_c), EC 4.1.1.36
   (R)-4'-Phosphopantothenoyl-L-cysteine + H+ => CO2 + Phosphopantetheine  (cytosol)
   Genes: pad:TIIST44_08670

11. ATP:pantothenate 4'-phosphotransferase (rxn03047_c), EC 2.7.1.33
   N-Pantothenoylcysteine + ATP <=> ADP + H+ + (R)-4'-Phosphopantothenoyl-L-cysteine  (cytosol)
   Genes: pac:PPA1799